A KEGG organism pathway
Organism: Dermatobacter hominis (Prokaryotes > Bacteria > Actinomycetota > Dermatobacter)
Projected from a reference pathway through KEGG orthologs, so not all of it need apply to this organism.
Only part of this genome's gene assignments is listed here. (part 3 of 7)

[Reaction sequence 36 (genes listed for only part of it)]
5. Tetradecanoyl-CoA <=> trans-Tetradec-2-enoyl-CoA. Tetradecanoyl-CoA + FAD <=> trans-Tetradec-2-enoyl-CoA + FADH2 (R03990, EC 1.3.8.7, 1.3.8.8). Catalysed by acyl-CoA dehydrogenase: LH044_05495, LH044_13890, LH044_18615; long-chain-acyl-CoA dehydrogenase: LH044_01165.
6. trans-Tetradec-2-enoyl-CoA <=> (S)-3-Hydroxytetradecanoyl-CoA. (S)-3-Hydroxytetradecanoyl-CoA <=> trans-Tetradec-2-enoyl-CoA + H2O (R04740, EC 4.2.1.17). Catalysed by enoyl-CoA hydratase: LH044_04725, LH044_06350, LH044_09100.
7. (S)-3-Hydroxytetradecanoyl-CoA <=> 3-Oxotetradecanoyl-CoA. Reaction R04739.
8. 3-Oxotetradecanoyl-CoA <=> Lauroyl-CoA + Acetyl-CoA. Lauroyl-CoA + Acetyl-CoA <=> CoA + 3-Oxotetradecanoyl-CoA (R03858, EC 2.3.1.16). Catalysed by acetyl-CoA acyltransferase: LH044_05455, LH044_15900, LH044_08445, LH044_12915, LH044_17595.
9. Lauroyl-CoA <=> 2-trans-Dodecenoyl-CoA. Lauroyl-CoA + FAD <=> 2-trans-Dodecenoyl-CoA + FADH2 (R03857, EC 1.3.8.7, 1.3.8.8). Catalysed by acyl-CoA dehydrogenase: LH044_05495, LH044_13890, LH044_18615; long-chain-acyl-CoA dehydrogenase: LH044_01165.
10. 2-trans-Dodecenoyl-CoA <=> (S)-3-Hydroxydodecanoyl-CoA. (S)-3-Hydroxydodecanoyl-CoA <=> 2-trans-Dodecenoyl-CoA + H2O (R04170, EC 4.2.1.17). Catalysed by enoyl-CoA hydratase: LH044_04725, LH044_06350, LH044_09100.
11. (S)-3-Hydroxydodecanoyl-CoA <=> 3-Oxododecanoyl-CoA. Reaction R04741.
12. 3-Oxododecanoyl-CoA <=> Decanoyl-CoA + Acetyl-CoA. Decanoyl-CoA + Acetyl-CoA <=> CoA + 3-Oxododecanoyl-CoA (R04742, EC 2.3.1.16). Catalysed by acetyl-CoA acyltransferase: LH044_05455, LH044_15900, LH044_08445, LH044_12915, LH044_17595.
13. Decanoyl-CoA <=> trans-Dec-2-enoyl-CoA. Decanoyl-CoA + FAD <=> trans-Dec-2-enoyl-CoA + FADH2 (R04754, EC 1.3.8.7, 1.3.8.8). Catalysed by acyl-CoA dehydrogenase: LH044_05495, LH044_13890, LH044_18615; long-chain-acyl-CoA dehydrogenase: LH044_01165.
14. trans-Dec-2-enoyl-CoA <=> (S)-Hydroxydecanoyl-CoA. (S)-Hydroxydecanoyl-CoA <=> trans-Dec-2-enoyl-CoA + H2O (R04744, EC 4.2.1.17). Catalysed by enoyl-CoA hydratase: LH044_04725, LH044_06350, LH044_09100.
15. (S)-Hydroxydecanoyl-CoA <=> 3-Oxodecanoyl-CoA. Reaction R04743.
16. 3-Oxodecanoyl-CoA <=> Octanoyl-CoA + Acetyl-CoA. Octanoyl-CoA + Acetyl-CoA <=> CoA + 3-Oxodecanoyl-CoA (R03778, EC 2.3.1.16). Catalysed by acetyl-CoA acyltransferase: LH044_05455, LH044_15900, LH044_08445, LH044_12915, LH044_17595.
17. Octanoyl-CoA <=> trans-Oct-2-enoyl-CoA. Octanoyl-CoA + FAD <=> trans-Oct-2-enoyl-CoA + FADH2 (R03777, EC 1.3.8.7, 1.3.8.8). Catalysed by acyl-CoA dehydrogenase: LH044_05495, LH044_13890, LH044_18615; long-chain-acyl-CoA dehydrogenase: LH044_01165.
18. trans-Oct-2-enoyl-CoA <=> (S)-3-Hydroxyoctanoyl-CoA. (S)-3-Hydroxyoctanoyl-CoA <=> trans-Oct-2-enoyl-CoA + H2O (R04746, EC 4.2.1.17). Catalysed by enoyl-CoA hydratase: LH044_04725, LH044_06350, LH044_09100.
19. (S)-3-Hydroxyoctanoyl-CoA <=> 3-Oxooctanoyl-CoA. Reaction R04745.
20. 3-Oxooctanoyl-CoA <=> Hexanoyl-CoA + Acetyl-CoA. Hexanoyl-CoA + Acetyl-CoA <=> CoA + 3-Oxooctanoyl-CoA (R04747, EC 2.3.1.16). Catalysed by acetyl-CoA acyltransferase: LH044_05455, LH044_15900, LH044_08445, LH044_12915, LH044_17595.
21. Hexanoyl-CoA <=> trans-Hex-2-enoyl-CoA. Hexanoyl-CoA + FAD <=> trans-Hex-2-enoyl-CoA + FADH2 (R04751, EC 1.3.8.7, 1.3.8.8). Catalysed by acyl-CoA dehydrogenase: LH044_05495, LH044_13890, LH044_18615; long-chain-acyl-CoA dehydrogenase: LH044_01165.
22. trans-Hex-2-enoyl-CoA <=> (S)-Hydroxyhexanoyl-CoA. (S)-Hydroxyhexanoyl-CoA <=> trans-Hex-2-enoyl-CoA + H2O (R04749, EC 4.2.1.17). Catalysed by enoyl-CoA hydratase: LH044_04725, LH044_06350, LH044_09100.
23. (S)-Hydroxyhexanoyl-CoA <=> 3-Oxohexanoyl-CoA. Reaction R04748.
24. 3-Oxohexanoyl-CoA <=> Butanoyl-CoA + Acetyl-CoA. Acetyl-CoA + Butanoyl-CoA <=> CoA + 3-Oxohexanoyl-CoA (R01177, EC 2.3.1.16, 2.3.1.9). Catalysed by acetyl-CoA C-acetyltransferase: LH044_02045, LH044_03610, LH044_05455, LH044_09470, LH044_09880, LH044_11725, LH044_12605, LH044_15900, LH044_15965, LH044_16730, LH044_18195, LH044_18260, LH044_18670; acetyl-CoA acyltransferase: LH044_05455, LH044_15900, LH044_08445, LH044_12915, LH044_17595.
25. Butanoyl-CoA <=> Crotonoyl-CoA. Butanoyl-CoA + FAD <=> FADH2 + Crotonoyl-CoA (R01175, EC 1.3.8.7). Catalysed by acyl-CoA dehydrogenase: LH044_05495, LH044_13890, LH044_18615.
26. Crotonoyl-CoA <=> (S)-3-Hydroxybutanoyl-CoA. (S)-3-Hydroxybutanoyl-CoA <=> Crotonoyl-CoA + H2O (R03026, EC 4.2.1.17). Catalysed by enoyl-CoA hydratase: LH044_04725, LH044_06350, LH044_09100.
27. (S)-3-Hydroxybutanoyl-CoA <=> Acetoacetyl-CoA. Reaction R01975.
28. Acetoacetyl-CoA <=> Acetyl-CoA. 2 Acetyl-CoA <=> CoA + Acetoacetyl-CoA (R00238, EC 2.3.1.16, 2.3.1.9). Catalysed by acetyl-CoA C-acetyltransferase: LH044_02045, LH044_03610, LH044_05455, LH044_09470, LH044_09880, LH044_11725, LH044_12605, LH044_15900, LH044_15965, LH044_16730, LH044_18195, LH044_18260, LH044_18670; acetyl-CoA acyltransferase: LH044_05455, LH044_15900, LH044_08445, LH044_12915, LH044_17595.

[Reaction sequence 37 (genes listed for only part of it)]
1. GTP <=> Formamidopyrimidine nucleoside triphosphate. GTP + H2O <=> Formamidopyrimidine nucleoside triphosphate (R00428, EC 3.5.4.16). Catalysed by GTP cyclohydrolase IA: folE (LH044_14000).
2. Formamidopyrimidine nucleoside triphosphate <=> 2,5-Diaminopyrimidine nucleoside triphosphate. Formamidopyrimidine nucleoside triphosphate + H2O <=> 2,5-Diaminopyrimidine nucleoside triphosphate + Formate (R05046, EC 3.5.4.16). Catalysed by GTP cyclohydrolase IA: folE.
3. 2,5-Diaminopyrimidine nucleoside triphosphate <=> 2,5-Diamino-6-(5'-triphosphoryl-3',4'-trihydroxy-2'-oxopentyl)-amino-4-oxopyrimidine (R05048, EC 3.5.4.16). Catalysed by GTP cyclohydrolase IA: folE.
4. 2,5-Diamino-6-(5'-triphosphoryl-3',4'-trihydroxy-2'-oxopentyl)-amino-4-oxopyrimidine <=> 7,8-Dihydroneopterin 3'-triphosphate. 7,8-Dihydroneopterin 3'-triphosphate + H2O <=> 2,5-Diamino-6-(5'-triphosphoryl-3',4'-trihydroxy-2'-oxopentyl)-amino-4-oxopyrimidine (R04639, EC 3.5.4.16). Catalysed by GTP cyclohydrolase IA: folE.
5. 7,8-Dihydroneopterin 3'-triphosphate <=> Dihydroneopterin phosphate. Reaction R04638.
6. Dihydroneopterin phosphate <=> 7,8-Dihydroneopterin. Reaction R04621.
  Alternative to steps 5-6: 7,8-Dihydroneopterin 3'-triphosphate <=> 7,8-Dihydroneopterin. 7,8-Dihydroneopterin 3'-triphosphate + 3 H2O <=> 7,8-Dihydroneopterin + 3 Orthophosphate (R04620, EC 3.1.3.1). Catalysed by alkaline phosphatase D: LH044_01990, LH044_07805, LH044_12520, LH044_18020.
7. 7,8-Dihydroneopterin <=> 6-(Hydroxymethyl)-7,8-dihydropterin. 7,8-Dihydroneopterin <=> Glycolaldehyde + 6-(Hydroxymethyl)-7,8-dihydropterin (R03504, EC 4.1.2.25). Catalysed by 7,8-dihydroneopterin aldolase/epimerase/oxygenase: folB (LH044_14015).
8. 6-(Hydroxymethyl)-7,8-dihydropterin <=> 6-Hydroxymethyl-7,8-dihydropterin diphosphate. ATP + 6-(Hydroxymethyl)-7,8-dihydropterin <=> AMP + 6-Hydroxymethyl-7,8-dihydropterin diphosphate (R03503, EC 2.7.6.3). Catalysed by 2-amino-4-hydroxy-6-hydroxymethyldihydropteridine diphosphokinase: folK (LH044_14020).
9. From the product of step 7: 6-(Hydroxymethyl)-7,8-dihydropterin <=> Dihydropteroate. 6-(Hydroxymethyl)-7,8-dihydropterin + 4-Aminobenzoate <=> Dihydropteroate + H2O (R03066, EC 2.5.1.15). Catalysed by dihydropteroate synthase: folP (LH044_14005), folP (LH044_14695).
10. From the product of step 8: 6-Hydroxymethyl-7,8-dihydropterin diphosphate <=> Dihydropteroate. 6-Hydroxymethyl-7,8-dihydropterin diphosphate + 4-Aminobenzoate <=> Diphosphate + Dihydropteroate (R03067, EC 2.5.1.15). Catalysed by dihydropteroate synthase: folP.
11. Dihydropteroate <=> Dihydrofolate. ATP + Dihydropteroate + L-Glutamate <=> ADP + Orthophosphate + Dihydrofolate (R02237, EC 6.3.2.12, 6.3.2.17). Catalysed by dihydrofolate synthase / folylpolyglutamate synthase: LH044_20600.
12. Dihydrofolate <=> Tetrahydrofolate. Reaction R00936 or R00939.

[Reaction sequence 38 (genes listed for only part of it)]
1. Acetyl-CoA <=> Acetoacetyl-CoA. Reaction R00238 (LH044_02045, LH044_03610, LH044_05455, LH044_09470, LH044_09880, LH044_11725, LH044_12605, LH044_15900, LH044_15965, LH044_16730, LH044_18195, LH044_18260, LH044_18670, LH044_08445, LH044_12915, LH044_17595), as in step 28 of reaction sequence 36.
2. Acetoacetyl-CoA <=> (R)-3-Hydroxybutanoyl-CoA. Reaction R01977.
3. (R)-3-Hydroxybutanoyl-CoA <=> Crotonoyl-CoA. Reaction R03027.
4. Crotonoyl-CoA <=> (2S)-Ethylmalonyl-CoA. Reaction R09291.
5. (2S)-Ethylmalonyl-CoA <=> (2R)-Ethylmalonyl-CoA (R09979, EC 5.1.99.1). Catalysed by methylmalonyl-CoA/ethylmalonyl-CoA epimerase: mce (LH044_12585).
6. (2R)-Ethylmalonyl-CoA <=> (2S)-Methylsuccinyl-CoA (R09292, EC 5.4.99.63). Catalysed by ethylmalonyl-CoA mutase: LH044_12360.
7. (2S)-Methylsuccinyl-CoA <=> 2-Methylfumaryl-CoA. (2S)-Methylsuccinyl-CoA + Electron-transferring flavoprotein <=> 2-Methylfumaryl-CoA + Reduced electron-transferring flavoprotein (R09293, EC 1.3.8.12). Catalysed by (2S)-methylsuccinyl-CoA dehydrogenase: LH044_19190.
8. 2-Methylfumaryl-CoA <=> L-erythro-3-Methylmalyl-CoA. Reaction R05076.
9. L-erythro-3-Methylmalyl-CoA <=> Propanoyl-CoA + Glyoxylate. Propanoyl-CoA + Glyoxylate <=> L-erythro-3-Methylmalyl-CoA (R00934, EC 4.1.3.24). Catalysed by malyl-CoA/(S)-citramalyl-CoA lyase: LH044_19160.
10. Glyoxylate <=> L-Malyl-CoA. L-Malyl-CoA <=> Acetyl-CoA + Glyoxylate (R00473, EC 4.1.3.24). Catalysed by malyl-CoA/(S)-citramalyl-CoA lyase: LH044_19160.
11. L-Malyl-CoA <=> (S)-Malate. Reaction R10612.
12. From the product of step 9: Propanoyl-CoA <=> (S)-Methylmalonyl-CoA. ATP + Propanoyl-CoA + HCO3- <=> ADP + Orthophosphate + (S)-Methylmalonyl-CoA (R01859, EC 6.4.1.3). Catalysed by acetyl-CoA/propionyl-CoA/long-chain acyl-CoA carboxylase, biotin carboxylase, biotin carboxyl carrier protein: LH044_19930.
13. (S)-Methylmalonyl-CoA <=> (R)-Methylmalonyl-CoA. (R)-Methylmalonyl-CoA <=> (S)-Methylmalonyl-CoA (R02765, EC 5.1.99.1). Catalysed by methylmalonyl-CoA/ethylmalonyl-CoA epimerase: mce.
14. (R)-Methylmalonyl-CoA <=> Succinyl-CoA (R00833, EC 5.4.99.2). Catalysed by methylmalonyl-CoA mutase: scpA (LH044_13110), LH044_13115; methylmalonyl-CoA mutase, C-terminal domain: LH044_02060.

[Reaction sequence 39 (genes listed for only part of it)]
1. L-Glutamate <=> L-Glutamyl-tRNA(Glu). tRNA(Glu) + L-Glutamate + ATP <=> L-Glutamyl-tRNA(Glu) + Diphosphate + AMP (R05578, EC 6.1.1.17). Catalysed by glutamyl-tRNA synthetase: gltX (LH044_05890), gluQRS (LH044_12145).
2. L-Glutamyl-tRNA(Glu) <=> (S)-4-Amino-5-oxopentanoate. Reaction R04109 (LH044_11640), as in step 1 of reaction sequence 11.
3. (S)-4-Amino-5-oxopentanoate <=> 5-Aminolevulinate. Reaction R02272 (LH044_09055, LH044_11615, LH044_19750), as in step 2 of reaction sequence 11.
4. 5-Aminolevulinate <=> Porphobilinogen. Reaction R00036 (hemB), as in step 3 of reaction sequence 11.
5. Porphobilinogen <=> Hydroxymethylbilane. Reaction R00084 (hemC), as in step 4 of reaction sequence 11.
6. Hydroxymethylbilane <=> Uroporphyrinogen III. Reaction R03165 (LH044_17650, cobA), as in step 5 of reaction sequence 11.
7. Uroporphyrinogen III <=> Coproporphyrinogen III. Reaction R03197 (hemE), as in step 6 of reaction sequence 11.
8. Coproporphyrinogen III <=> Protoporphyrinogen IX. Reaction R03220 or R06895.
9. Protoporphyrinogen IX <=> Protoporphyrin. Protoporphyrinogen IX + 3 Oxygen <=> Protoporphyrin + 3 Hydrogen peroxide (R03222, EC 1.3.3.4). Catalysed by protoporphyrinogen/coproporphyrinogen III oxidase: hemG.
10. Protoporphyrin <=> Heme. Protoporphyrin + Fe2+ <=> Heme + 2 H+ (R00310, EC 4.98.1.1). Catalysed by protoporphyrin/coproporphyrin ferrochelatase: hemH.

[Reaction sequence 40 (genes listed for only part of it)]
1. GTP <=> 2,5-Diamino-6-(5-phospho-D-ribosylamino)pyrimidin-4(3H)-one. GTP + 4 H2O <=> Formate + 2,5-Diamino-6-(5-phospho-D-ribosylamino)pyrimidin-4(3H)-one + 2 Orthophosphate (R00425, EC 3.5.4.25). Catalysed by 3,4-dihydroxy 2-butanone 4-phosphate synthase / GTP cyclohydrolase II: LH044_01425.
2. 2,5-Diamino-6-(5-phospho-D-ribosylamino)pyrimidin-4(3H)-one <=> 5-Amino-6-(5'-phosphoribosylamino)uracil. 2,5-Diamino-6-(5-phospho-D-ribosylamino)pyrimidin-4(3H)-one + H2O <=> 5-Amino-6-(5'-phosphoribosylamino)uracil + Ammonia (R03459, EC 3.5.4.26). Catalysed by diaminohydroxyphosphoribosylaminopyrimidine deaminase / 5-amino-6-(5-phosphoribosylamino)uracil reductase: ribD (LH044_01415).
3. 5-Amino-6-(5'-phosphoribosylamino)uracil <=> 5-Amino-6-(5'-phospho-D-ribitylamino)uracil. 5-Amino-6-(5'-phospho-D-ribitylamino)uracil + NADP+ <=> 5-Amino-6-(5'-phosphoribosylamino)uracil + NADPH + H+ (R03458, EC 1.1.1.193). Catalysed by diaminohydroxyphosphoribosylaminopyrimidine deaminase / 5-amino-6-(5-phosphoribosylamino)uracil reductase: ribD.
4. 5-Amino-6-(5'-phospho-D-ribitylamino)uracil <=> 5-Amino-6-(1-D-ribitylamino)uracil. Reaction R07280.
5. New starting compound: D-Ribulose 5-phosphate <=> L-3,4-Dihydroxybutan-2-one 4-phosphate. D-Ribulose 5-phosphate <=> L-3,4-Dihydroxybutan-2-one 4-phosphate + Formate (R07281, EC 4.1.99.12). Catalysed by 3,4-dihydroxy 2-butanone 4-phosphate synthase / GTP cyclohydrolase II: LH044_01425.
6. 5-Amino-6-(1-D-ribitylamino)uracil + L-3,4-Dihydroxybutan-2-one 4-phosphate <=> 6,7-Dimethyl-8-(D-ribityl)lumazine. 5-Amino-6-(1-D-ribitylamino)uracil + L-3,4-Dihydroxybutan-2-one 4-phosphate <=> 6,7-Dimethyl-8-(D-ribityl)lumazine + 2 H2O + Orthophosphate (R04457, EC 2.5.1.78). Catalysed by 6,7-dimethyl-8-ribityllumazine synthase: ribH (LH044_01430).
7. 6,7-Dimethyl-8-(D-ribityl)lumazine <=> Riboflavin. 2 6,7-Dimethyl-8-(D-ribityl)lumazine <=> Riboflavin + 5-Amino-6-(1-D-ribitylamino)uracil (R00066, EC 2.5.1.9). Catalysed by riboflavin synthase: LH044_01420.
8. Riboflavin <=> FMN. ATP + Riboflavin <=> ADP + FMN (R00549, EC 2.7.1.26). Catalysed by riboflavin kinase / FMN adenylyltransferase: LH044_04755.
9. FMN <=> FAD. ATP + FMN <=> Diphosphate + FAD (R00161, EC 2.7.7.2). Catalysed by riboflavin kinase / FMN adenylyltransferase: LH044_04755.

[Reaction sequence 41 (genes listed for only part of it)]
1. L-Aspartate <=> 4-Phospho-L-aspartate. Reaction R00480 (LH044_13680), as in step 1 of reaction sequence 8.
2. 4-Phospho-L-aspartate <=> L-Aspartate 4-semialdehyde. Reaction R02291 (LH044_13690), as in step 2 of reaction sequence 8.
3. L-Aspartate 4-semialdehyde <=> L-Homoserine. Reaction R01773 (LH044_06745), as in step 3 of reaction sequence 15. Alternatively: Reaction R01775 (LH044_06745), as in step 3 of reaction sequence 15.
4. L-Homoserine <=> O-Succinyl-L-homoserine. Succinyl-CoA + L-Homoserine <=> CoA + O-Succinyl-L-homoserine (R01777, EC 2.3.1.46). Catalysed by homoserine O-acetyltransferase/O-succinyltransferase: LH044_04440.
5. O-Succinyl-L-homoserine <=> L-Cystathionine. Reaction R03260.
6. From the product of step 3: L-Homoserine <=> O-Phospho-L-homoserine. Reaction R01771 (LH044_06040), as in step 4 of reaction sequence 15.
7. O-Phospho-L-homoserine <=> L-Cystathionine. Reaction R13363.
8. L-Cystathionine <=> L-Homocysteine. L-Cystathionine + H2O <=> L-Homocysteine + Ammonia + Pyruvate (R01286, EC 4.4.1.13). Catalysed by cysteine-S-conjugate beta-lyase: LH044_02035.
9. L-Homocysteine <=> L-Methionine. 5-Methyltetrahydrofolate + L-Homocysteine <=> Tetrahydrofolate + L-Methionine (R00946, EC 2.1.1.13). Catalysed by 5-methyltetrahydrofolate--homocysteine methyltransferase: metH (LH044_19765).

[Reaction sequence 42 (genes listed for only part of it)]
1. Chorismate <=> Isochorismate (R01717, EC 5.4.4.2). Catalysed by isochorismate synthase: LH044_00385.
2. Isochorismate <=> 2-Succinyl-5-enolpyruvyl-6-hydroxy-3-cyclohexene-1-carboxylate. Isochorismate + 2-Oxoglutarate <=> 2-Succinyl-5-enolpyruvyl-6-hydroxy-3-cyclohexene-1-carboxylate + CO2 (R08165, EC 2.2.1.9). Catalysed by 2-succinyl-5-enolpyruvyl-6-hydroxy-3-cyclohexene-1-carboxylate synthase: menD (LH044_00375).
3. 2-Succinyl-5-enolpyruvyl-6-hydroxy-3-cyclohexene-1-carboxylate <=> (1R,6R)-6-Hydroxy-2-succinylcyclohexa-2,4-diene-1-carboxylate. 2-Succinyl-5-enolpyruvyl-6-hydroxy-3-cyclohexene-1-carboxylate <=> (1R,6R)-6-Hydroxy-2-succinylcyclohexa-2,4-diene-1-carboxylate + Pyruvate (R08166, EC 4.2.99.20). Catalysed by 2-succinyl-6-hydroxy-2,4-cyclohexadiene-1-carboxylate synthase: LH044_00370, LH044_16095.
4. (1R,6R)-6-Hydroxy-2-succinylcyclohexa-2,4-diene-1-carboxylate <=> 2-Succinylbenzoate. Reaction R04031.
5. 2-Succinylbenzoate <=> 2-Succinylbenzoyl-CoA. ATP + 2-Succinylbenzoate + CoA <=> AMP + Diphosphate + 2-Succinylbenzoyl-CoA (R04030, EC 6.2.1.26). Catalysed by o-succinylbenzoate---CoA ligase: LH044_00350.
6. 2-Succinylbenzoyl-CoA <=> 1,4-Dihydroxy-2-naphthoyl-CoA. 2-Succinylbenzoyl-CoA <=> 1,4-Dihydroxy-2-naphthoyl-CoA + H2O (R07263, EC 4.1.3.36). Catalysed by naphthoate synthase: LH044_18790.
7. 1,4-Dihydroxy-2-naphthoyl-CoA <=> 1,4-Dihydroxy-2-naphthoate. Reaction R07262.
8. 1,4-Dihydroxy-2-naphthoate + all-trans-Polyprenyl diphosphate <=> Demethylmenaquinol. all-trans-Polyprenyl diphosphate + 1,4-Dihydroxy-2-naphthoate <=> Demethylmenaquinol + Diphosphate + CO2 (R10757, EC 2.5.1.74). Catalysed by 1,4-dihydroxy-2-naphthoate polyprenyltransferase: LH044_00365.
9. Demethylmenaquinol <=> Menaquinol. Demethylmenaquinol + S-Adenosyl-L-methionine <=> Menaquinol + S-Adenosyl-L-homocysteine (R09736, EC 2.1.1.163). Catalysed by demethylmenaquinone methyltransferase / 2-methoxy-6-polyprenyl-1,4-benzoquinol methylase: LH044_00390.

[Reaction sequence 43 (genes listed for only part of it)]
1. Glycine <=> L-Serine. 5,10-Methylenetetrahydrofolate + Glycine + H2O <=> Tetrahydrofolate + L-Serine (R00945, EC 2.1.2.1). Catalysed by glycine hydroxymethyltransferase: LH044_06685.
2. L-Serine <=> Hydroxypyruvate. Reaction R00588.
3. Hydroxypyruvate <=> D-Glycerate. Reaction R01388.
4. D-Glycerate <=> 2-Phospho-D-glycerate. D-Glycerate + ATP <=> 2-Phospho-D-glycerate + ADP (R08572, EC 2.7.1.165). Catalysed by glycerate 2-kinase: LH044_14690.
5. 2-Phospho-D-glycerate <=> Phosphoenolpyruvate. Reaction R00658 (eno), as in step 9 of reaction sequence 7.
6. Phosphoenolpyruvate <=> Oxaloacetate. Orthophosphate + Oxaloacetate <=> H2O + Phosphoenolpyruvate + CO2 (R00345, EC 4.1.1.31). Catalysed by phosphoenolpyruvate carboxylase: ppc (LH044_07065).
7. Oxaloacetate <=> (S)-Malate. Reaction R00342 (LH044_10375), as in step 10 of reaction sequence 2.
8. (S)-Malate <=> L-Malyl-CoA. Reaction R01256.
9. L-Malyl-CoA <=> Glyoxylate. Reaction R00473 (LH044_19160), as in step 10 of reaction sequence 38.
10. Glyoxylate <=> Glycine. Reaction R00588.

[Reaction sequence 44]
1. L-Glutamine <=> Carbamoyl phosphate. 2 ATP + L-Glutamine + HCO3- + H2O <=> 2 ADP + Orthophosphate + L-Glutamate + Carbamoyl phosphate (R00575, EC 6.3.5.5). Catalysed by carbamoyl-phosphate synthase large subunit: carB (LH044_01345); carbamoyl-phosphate synthase small subunit: carA (LH044_01335).
2. Carbamoyl phosphate <=> N-Carbamoyl-L-aspartate. Carbamoyl phosphate + L-Aspartate <=> Orthophosphate + N-Carbamoyl-L-aspartate (R01397, EC 2.1.3.2). Catalysed by aspartate carbamoyltransferase catalytic subunit: LH044_01325.
3. N-Carbamoyl-L-aspartate <=> (S)-Dihydroorotate. (S)-Dihydroorotate + H2O <=> N-Carbamoyl-L-aspartate (R01993, EC 3.5.2.3). Catalysed by dihydroorotase: LH044_01330, LH044_19335.
4. (S)-Dihydroorotate <=> Orotate. (S)-Dihydroorotate + NAD+ <=> Orotate + H+ + NADH (R01869, EC 1.3.1.14). Catalysed by dihydroorotate dehydrogenase (NAD+) catalytic subunit: LH044_01350.
5. Orotate + 5-Phospho-alpha-D-ribose 1-diphosphate <=> Orotidine 5'-phosphate. Orotidine 5'-phosphate + Diphosphate <=> Orotate + 5-Phospho-alpha-D-ribose 1-diphosphate (R01870, EC 2.4.2.10). Catalysed by orotate phosphoribosyltransferase: pyrE (LH044_12115).
6. Orotidine 5'-phosphate <=> UMP. Orotidine 5'-phosphate <=> UMP + CO2 (R00965, EC 4.1.1.23). Catalysed by orotidine-5'-phosphate decarboxylase: pyrF (LH044_01355).

[Reaction sequence 45 (genes listed for only part of it)]
1. L-Leucine <=> 4-Methyl-2-oxopentanoate. L-Leucine + 2-Oxoglutarate <=> 4-Methyl-2-oxopentanoate + L-Glutamate (R01090, EC 2.6.1.42). Catalysed by branched-chain amino acid aminotransferase: LH044_05910, LH044_19940.
2. 4-Methyl-2-oxopentanoate + Enzyme N6-(lipoyl)lysine => [Dihydrolipoyllysine-residue (2-methylpropanoyl)transferase] S-(3-methylbutanoyl)dihydrolipoyllysine. 4-Methyl-2-oxopentanoate + Thiamin diphosphate <=> 3-Methyl-1-hydroxybutyl-ThPP + CO2 (R07601, EC 1.2.4.4). Catalysed by 2-oxoisovalerate dehydrogenase E1 component: LH044_03980. Then: 3-Methyl-1-hydroxybutyl-ThPP + Enzyme N6-(lipoyl)lysine <=> [Dihydrolipoyllysine-residue (2-methylpropanoyl)transferase] S-(3-methylbutanoyl)dihydrolipoyllysine + Thiamin diphosphate (R07602, EC 1.2.4.4). Catalysed by 2-oxoisovalerate dehydrogenase E1 component: LH044_03980.
3. [Dihydrolipoyllysine-residue (2-methylpropanoyl)transferase] S-(3-methylbutanoyl)dihydrolipoyllysine <=> 3-Methylbutanoyl-CoA + Enzyme N6-(dihydrolipoyl)lysine. Reaction R04097.
4. Enzyme N6-(dihydrolipoyl)lysine <=> Enzyme N6-(lipoyl)lysine. Reaction R07618 (lpdA), as in step 6 of reaction sequence 2.
5. From the product of step 3: 3-Methylbutanoyl-CoA <=> 3-Methylcrotonyl-CoA. 3-Methylbutanoyl-CoA + FAD <=> 3-Methylcrotonyl-CoA + FADH2 (R04095, EC 1.3.8.7). Catalysed by acyl-CoA dehydrogenase: LH044_05495, LH044_13890, LH044_18615.
6. 3-Methylcrotonyl-CoA <=> 3-Methylglutaconyl-CoA. Reaction R04138.
7. 3-Methylglutaconyl-CoA <=> (S)-3-Hydroxy-3-methylglutaryl-CoA. Reaction R02085.
8. (S)-3-Hydroxy-3-methylglutaryl-CoA <=> Acetoacetate. (S)-3-Hydroxy-3-methylglutaryl-CoA <=> Acetyl-CoA + Acetoacetate (R01360, EC 4.1.3.4). Catalysed by hydroxymethylglutaryl-CoA lyase: LH044_05425.

[Reaction sequence 46]
1. 5-Amino-6-(1-D-ribitylamino)uracil <=> 5-Amino-5-(4-hydroxybenzyl)-6-(D-ribitylimino)-5,6-dihydrouracil. 5-Amino-6-(1-D-ribitylamino)uracil + L-Tyrosine + S-Adenosyl-L-methionine <=> 5-Amino-5-(4-hydroxybenzyl)-6-(D-ribitylimino)-5,6-dihydrouracil + Iminoglycine + L-Methionine + 5'-Deoxyadenosine (R12161, EC 2.5.1.147). Catalysed by FO synthase: LH044_02515.
2. 5-Amino-5-(4-hydroxybenzyl)-6-(D-ribitylimino)-5,6-dihydrouracil <=> 7,8-Didemethyl-8-hydroxy-5-deazariboflavin. 5-Amino-5-(4-hydroxybenzyl)-6-(D-ribitylimino)-5,6-dihydrouracil + S-Adenosyl-L-methionine <=> 7,8-Didemethyl-8-hydroxy-5-deazariboflavin + Ammonia + L-Methionine + 5'-Deoxyadenosine (R12162, EC 4.3.1.32). Catalysed by FO synthase: LH044_02515.
3. New starting compound: (2S)-2-Phospholactate <=> (2S)-Lactyl-2-diphospho-5'-guanosine. (2S)-2-Phospholactate + GTP <=> (2S)-Lactyl-2-diphospho-5'-guanosine + Diphosphate (R09397, EC 2.7.7.68). Catalysed by 2-phospho-L-lactate/phosphoenolpyruvate guanylyltransferase: cofC (LH044_05640).
4. (2S)-Lactyl-2-diphospho-5'-guanosine + 7,8-Didemethyl-8-hydroxy-5-deazariboflavin <=> Coenzyme F420-0. 7,8-Didemethyl-8-hydroxy-5-deazariboflavin + (2S)-Lactyl-2-diphospho-5'-guanosine <=> Coenzyme F420-0 + GMP (R09398, EC 2.7.8.28). Catalysed by LPPG:FO 2-phospho-L-lactate transferase: cofD (LH044_20000).
5. Coenzyme F420-0 <=> Coenzyme F420-1. Coenzyme F420-0 + GTP + L-Glutamate <=> Coenzyme F420-1 + GDP + Orthophosphate (R09399, EC 6.3.2.31). Catalysed by coenzyme F420-0:L-glutamate ligase / coenzyme F420-1:gamma-L-glutamate ligase: cofE (LH044_19995).
6. Coenzyme F420-1 <=> Coenzyme F420. Coenzyme F420-1 + GTP + L-Glutamate <=> Coenzyme F420 + GDP + Orthophosphate (R09400, EC 6.3.2.34). Catalysed by coenzyme F420-0:L-glutamate ligase / coenzyme F420-1:gamma-L-glutamate ligase: cofE.

[Reaction sequence 47 (genes listed for only part of it)]
1. Phosphoenolpyruvate + D-Erythrose 4-phosphate <=> 2-Dehydro-3-deoxy-D-arabino-heptonate 7-phosphate. Phosphoenolpyruvate + D-Erythrose 4-phosphate + H2O <=> 2-Dehydro-3-deoxy-D-arabino-heptonate 7-phosphate + Orthophosphate (R01826, EC 2.5.1.54). Catalysed by 3-deoxy-7-phosphoheptulonate synthase: LH044_20805.
2. 2-Dehydro-3-deoxy-D-arabino-heptonate 7-phosphate <=> 3-Dehydroquinate. Reaction R03083.
3. 3-Dehydroquinate <=> 3-Dehydroshikimate. 3-Dehydroquinate <=> 3-Dehydroshikimate + H2O (R03084, EC 4.2.1.10). Catalysed by 3-dehydroquinate dehydratase II: LH044_01300.
4. 3-Dehydroshikimate <=> Shikimate. Reaction R02413.
5. Shikimate <=> Shikimate 3-phosphate. ATP + Shikimate <=> ADP + Shikimate 3-phosphate (R02412, EC 2.7.1.71). Catalysed by shikimate kinase: LH044_01290.
6. Shikimate 3-phosphate <=> 5-O-(1-Carboxyvinyl)-3-phosphoshikimate. Phosphoenolpyruvate + Shikimate 3-phosphate <=> Orthophosphate + 5-O-(1-Carboxyvinyl)-3-phosphoshikimate (R03460, EC 2.5.1.19). Catalysed by 3-phosphoshikimate 1-carboxyvinyltransferase: aroA (LH044_01700).
7. 5-O-(1-Carboxyvinyl)-3-phosphoshikimate <=> Chorismate. 5-O-(1-Carboxyvinyl)-3-phosphoshikimate <=> Chorismate + Orthophosphate (R01714, EC 4.2.3.5). Catalysed by chorismate synthase: aroC (LH044_04265), LH044_18955.

[Reaction sequence 48 (genes listed for only part of it)]
1. UDP <=> dUDP. Reaction R02018 (LH044_04535, LH044_21610, LH044_21615), as in step 7 of reaction sequence 12.
2. dUDP <=> dUTP. Reaction R02331 (ndk), as in step 8 of reaction sequence 12.
3. dUTP <=> dUMP. dUTP + H2O <=> dUMP + Diphosphate (R02100, EC 3.6.1.23). Catalysed by dUTP diphosphatase: dut (LH044_11925).
4. dUMP <=> dTMP. Reaction R02101 or R06613.
5. dTMP <=> dTDP. ATP + dTMP <=> ADP + dTDP (R02094, EC 2.7.4.9). Catalysed by dTMP kinase: LH044_13900, tmk (LH044_13905).
6. dTDP <=> dTTP. ATP + dTDP <=> ADP + dTTP (R02093, EC 2.7.4.6). Catalysed by nucleoside-diphosphate kinase: ndk.

[Reaction sequence 49 (genes listed for only part of it)]
1. Uracil <=> 5,6-Dihydrouracil. Reaction R00978 or R00977.
2. 5,6-Dihydrouracil <=> 3-Ureidopropionate. 5,6-Dihydrouracil + H2O <=> 3-Ureidopropionate (R02269, EC 3.5.2.2). Catalysed by dihydropyrimidinase: hydA (LH044_19435).
3. 3-Ureidopropionate <=> beta-Alanine. 3-Ureidopropionate + H2O <=> beta-Alanine + CO2 + Ammonia (R00905, EC 3.5.1.6). Catalysed by beta-ureidopropionase / N-carbamoyl-L-amino-acid hydrolase: LH044_07570.
4. New starting compound: Thymine <=> (R)-5,6-Dihydrothymine. Reaction R01415 or R11026.
5. (R)-5,6-Dihydrothymine <=> (R)-3-Ureidoisobutyrate. (R)-5,6-Dihydrothymine + H2O <=> (R)-3-Ureidoisobutyrate (R03055, EC 3.5.2.2). Catalysed by dihydropyrimidinase: hydA.
6. (R)-3-Ureidoisobutyrate <=> (R)-3-Amino-2-methylpropanoate. (R)-3-Ureidoisobutyrate + H2O <=> (R)-3-Amino-2-methylpropanoate + CO2 + Ammonia (R04666, EC 3.5.1.6). Catalysed by beta-ureidopropionase / N-carbamoyl-L-amino-acid hydrolase: LH044_07570.

[Reaction sequence 50 (genes listed for only part of it)]
1. Pimeloyl-[acyl-carrier protein] <=> 8-Amino-7-oxononanoate. Pimeloyl-[acyl-carrier protein] + L-Alanine <=> 8-Amino-7-oxononanoate + Acyl-carrier protein + CO2 (R10124, EC 2.3.1.47). Catalysed by 8-amino-7-oxononanoate synthase: LH044_10745.
2. New starting compound: Pimeloyl-CoA <=> 8-Amino-7-oxononanoate. Pimeloyl-CoA + L-Alanine <=> 8-Amino-7-oxononanoate + CoA + CO2 (R03210, EC 2.3.1.47). Catalysed by 8-amino-7-oxononanoate synthase: LH044_10745.
3. 8-Amino-7-oxononanoate <=> 7,8-Diaminononanoate. S-Adenosyl-L-methionine + 8-Amino-7-oxononanoate <=> S-Adenosyl-4-methylthio-2-oxobutanoate + 7,8-Diaminononanoate (R03231, EC 2.6.1.62). Catalysed by adenosylmethionine---8-amino-7-oxononanoate aminotransferase: bioA (LH044_10740).
4. 7,8-Diaminononanoate <=> Dethiobiotin. Reaction R03182.
5. Dethiobiotin <=> Biotin. Dethiobiotin + Sulfur donor + 2 S-Adenosyl-L-methionine + 2 e- + 2 H+ <=> Biotin + 2 L-Methionine + 2 5'-Deoxyadenosine (R01078, EC 2.8.1.6). Catalysed by biotin synthase: bioB (LH044_19075).

[Reaction sequence 51 (genes listed for only part of it)]
1. Xanthine <=> Urate. Reaction R02103 or R02107.
2. Urate <=> 5-Hydroxyisourate. Urate + NADH + H+ + Oxygen <=> 5-Hydroxyisourate + NAD+ + H2O (R09514, EC 1.14.13.113). Catalysed by FAD-dependent urate hydroxylase: LH044_07555.
3. 5-Hydroxyisourate <=> 5-Hydroxy-2-oxo-4-ureido-2,5-dihydro-1H-imidazole-5-carboxylate. 5-Hydroxyisourate + H2O <=> 5-Hydroxy-2-oxo-4-ureido-2,5-dihydro-1H-imidazole-5-carboxylate (R06601, EC 3.5.2.17). Catalysed by 5-hydroxyisourate hydrolase: uraH (LH044_07560).
4. 5-Hydroxy-2-oxo-4-ureido-2,5-dihydro-1H-imidazole-5-carboxylate <=> (S)-Allantoin. 5-Hydroxy-2-oxo-4-ureido-2,5-dihydro-1H-imidazole-5-carboxylate <=> (S)-Allantoin + CO2 (R06604, EC 4.1.1.97). Catalysed by 2-oxo-4-hydroxy-4-carboxy-5-ureidoimidazoline decarboxylase: uraD (LH044_07565).
5. (S)-Allantoin <=> Allantoate. (S)-Allantoin + H2O <=> Allantoate (R02425, EC 3.5.2.5). Catalysed by allantoinase: puuE (LH044_07575).
6. Allantoate <=> Urea. Reaction R02422.

[Reaction sequence 52 (genes listed for only part of it)]
1. D-Glucose 1-phosphate <=> ADP-glucose. Reaction R00948.

This pathway is Metabolic pathways - Dermatobacter hominis.
KEGG pathway dhi01100
